AGORA 1.03 Staphylococcus sciuri subsp. sciuri Z8: Ubiquinone and other terpenoid-quinone biosynthesis
Organism: Staphylococcus sciuri subsp. sciuri Z8
17 reactions and 11 genes.

reaction | equation | compartment | EC | gene rule | PMID
S-adenosylmethione:2-demthylmenaquinone methyltransferase (menaquinone 8) | 2-Demethylmenaquinone 8 + S-Adenosyl-L-methionine <=> S-Adenosyl-L-homocysteine + proton + Menaquinone 8 | cytosol | - | g.244081.CDS.999 or g.244081.CDS.2366 or g.244081.CDS.1094 or g.244081.CDS.2198 or g.244081.CDS.2491 | -
2-heptaprenyl-1,4-naphthoquinone methyltransferase (EC 2.1.1.163) | S-Adenosyl-L-methionine + Demethylphylloquinone <=> S-Adenosyl-L-homocysteine + proton + phylloquinone | cytosol | - | g.244081.CDS.2198 or g.244081.CDS.2491 or g.244081.CDS.1094 or g.244081.CDS.999 or g.244081.CDS.2366 | -
Hydroxybenzoate octaprenyltransferase | 4-hydroxybenzoate + all-trans-Octaprenyl diphosphate => 3-Octaprenyl-4-hydroxybenzoate + Diphosphate | cytosol | 2.5.1.39 | unknown gene | -
Octaprenyl-hydroxybenzoate decarboxylase | 3-Octaprenyl-4-hydroxybenzoate + proton => 2-Octaprenylphenol + carbon dioxide | cytosol | 4.1.1.98 | unknown gene | -
2-Octaprenylphenol hydroxylase (anaerobic) | 2-Octaprenylphenol + 2 ATP + 3 Water + Nicotinamide adenine dinucleotide => 2-Octaprenyl-6-hydroxyphenol + 2 ADP + 3 proton + Nicotinamide adenine dinucleotide - reduced + 2 hydrogenphosphate | cytosol | - | - | -
2-octaprenyl-6-hydroxyphenol methylase | 2-Octaprenyl-6-hydroxyphenol + S-Adenosyl-L-methionine => 2-Octaprenyl-6-methoxyphenol + S-Adenosyl-L-homocysteine + proton | cytosol | 2.1.1.222 | unknown gene | -
2-octaprenyl-6-methoxyphenol hydroxylase (anaerobic) | 2-Octaprenyl-6-methoxyphenol + 2 ATP + 3 Water + Nicotinamide adenine dinucleotide => 2-Octaprenyl-6-methoxy-1,4-benzoquinol + 2 ADP + 3 proton + Nicotinamide adenine dinucleotide - reduced + 2 hydrogenphosphate | cytosol | - | - | -
2-Octaprenyl-6-methoxy-benzoquinol methylase | 2-Octaprenyl-6-methoxy-1,4-benzoquinol + S-Adenosyl-L-methionine => 2-Octaprenyl-3-methyl-6-methoxy- 1,4-benzoquinol + S-Adenosyl-L-homocysteine + proton | cytosol | 2.1.1.201 | - | -
2-Octaprenyl-3-methyl-6-methoxy-1,4-benzoquinol hydroxylase (anaerobic) | 2-Octaprenyl-3-methyl-6-methoxy- 1,4-benzoquinol + 2 ATP + 3 Water + Nicotinamide adenine dinucleotide => 2-Octaprenyl-3-methyl-5-hydroxy-6-methoxy-1,4-benzoquinol + 2 ADP + 3 proton + Nicotinamide adenine dinucleotide - reduced + 2 hydrogenphosphate | cytosol | - | - | -
3-Dimethylubiquinonol 3-methyltransferase | 2-Octaprenyl-3-methyl-5-hydroxy-6-methoxy-1,4-benzoquinol + S-Adenosyl-L-methionine => S-Adenosyl-L-homocysteine + proton + Ubiquinol-8 | cytosol | 2.1.1.64 | - | -
isochorismate synthase | chorismate <=> Isochorismate | cytosol | 5.4.4.2 | g.244081.CDS.1042 | -
2-succinyl-5-enolpyruvyl-6-hydroxy-3-cyclohexene-1-carboxylic-acid synthase | 2-Oxoglutarate + proton + Isochorismate => 2-Succinyl-5-enolpyruvyl-6-hydroxy-3-cyclohexene-1-carboxylate + carbon dioxide | cytosol | - | g.244081.CDS.1855 | -
2-succinyl-6-hydroxy-2,4-cyclohexadiene-1-carboxylate synthase | 2-Succinyl-5-enolpyruvyl-6-hydroxy-3-cyclohexene-1-carboxylate => 2-Succinyl-6-hydroxy-2,4-cyclohexadiene-1-carboxylate + pyruvate | cytosol | 4.2.99.20 | g.244081.CDS.1155 | -
O-succinylbenzoate-CoA synthase | 2-Succinyl-6-hydroxy-2,4-cyclohexadiene-1-carboxylate => Water + o-Succinylbenzoate | cytosol | 4.2.1.113 | g.244081.CDS.1212 | -
o-succinylbenzoate-CoA ligase | ATP + Coenzyme A + o-Succinylbenzoate => AMP + Diphosphate + O-Succinylbenzoyl-CoA | cytosol | 6.2.1.26 | g.244081.CDS.1996 | -
naphthoate synthase | O-Succinylbenzoyl-CoA => Coenzyme A + 1,4-Dihydroxy-2-naphthoate | cytosol | 4.1.3.36 | g.244081.CDS.1009 | -
1,4-dihydroxy-2-naphthoate octaprenyltransferase | 1,4-Dihydroxy-2-naphthoate + proton + all-trans-Octaprenyl diphosphate => 2-Demethylmenaquinol 8 + carbon dioxide + Diphosphate | cytosol | 2.5.1.74 | unknown gene | -